One subsystem of Path2Models BMID000000141756, a genome-scale metabolic model of Corynebacterium diphtheriae (strain HC04): 16 reactions and 17 genes.
The model assigns no subsystems; reactions are grouped by the KEGG pathway of their KEGG reaction, so a group may be only a fragment of its pathway. Arrows are two-way because the pipeline did not curate directions.

reaction | equation | compartment | EC | gene rule | PMID
alpha-D-Glucose 1-phosphate 1,6-phosphomutase | alpha-D-glucose 6-phosphate(2-) ⇌ alpha-D-glucose 1-phosphate(2-) | intracellular | 5.4.2.10, 5.4.2.2, 5.4.2.5, 5.4.2.6, 5.4.2.8 | CDHC04_1770 or MetaCyc_GHZI_1818_MONOMER | -
UTP:alpha-D-glucose-1-phosphate uridylyltransferase | H(+) + diphosphate(3-) + UDP-D-glucose(2-) ⇌ H(+) + UTP (3-) + alpha-D-glucose 1-phosphate(2-) | intracellular | 2.7.7.9 | CDHC04_0782 or MetaCyc_GHZI_805_MONOMER | -
UDP-glucose:alpha-D-galactose-1-phosphate uridylyltransferase | alpha-D-galactose 1-phosphate(2-) + UDP-D-glucose(2-) ⇌ alpha-D-glucose 1-phosphate(2-) + UDP-alpha-D-galactose | intracellular | 2.7.7.12 | CDHC04_0929 or MetaCyc_GHZI_954_MONOMER | -
UDP-glucose 4-epimerase | UDP-D-glucose(2-) ⇌ UDP-alpha-D-galactose | intracellular | 5.1.3.2 | CDHC04_1337 or MetaCyc_GHZI_1376_MONOMER | -
UTP:alpha-D-galactose-1-phosphate uridylyltransferase | H(+) + diphosphate(3-) + UDP-alpha-D-galactose ⇌ H(+) + UTP (3-) + alpha-D-galactose 1-phosphate(2-) | intracellular | 2.7.7.10 | CDHC04_0929 or MetaCyc_GHZI_954_MONOMER | -
ATP:D-galactose 1-phosphotransferase | H(+) + alpha-D-galactose 1-phosphate(2-) + ADP ⇌ ATP + D-galactopyranose | intracellular | 2.7.1.6 | CDHC04_0930 or CDHC04_1572 | -
UTP:D-Tagatose 6-phosphate 1-phosphotransferase | 2 H(+) + D-tagatose 1,6-bisphosphate + UDP ⇌ UTP (3-) + D-tagatofuranose 6-phosphate(2-) | intracellular | 2.7.1.11 | CDHC04_1005 | -
ATP:D-tagatose-6-phosphate 1-phosphotransferase | H(+) + D-tagatose 1,6-bisphosphate + ADP ⇌ ATP + D-tagatofuranose 6-phosphate(2-) | intracellular | 2.7.1.11, 2.7.1.144, 2.7.1.145, 2.7.1.56 | CDHC04_1005 | -
CTP:D-Tagatose 6-phosphate 1-phosphotransferase | 2 H(+) + D-tagatose 1,6-bisphosphate + CDP ⇌ CTP(3-) + D-tagatofuranose 6-phosphate(2-) | intracellular | 2.7.1.11 | CDHC04_1005 | -
ITP:D-Tagatose 6-phosphate 1-phosphotransferase | 2 H(+) + D-tagatose 1,6-bisphosphate + IDP ⇌ ITP(3-) + D-tagatofuranose 6-phosphate(2-) | intracellular | 2.7.1.11 | CDHC04_1005 | -
UDP-D-galactopyranose furanomutase | UDP-alpha-D-galactose ⇌ UDP-alpha-D-galactofuranose | intracellular | 5.4.99.9 | MetaCyc_GHZI_2180_MONOMER | -
ATP:alpha-D-glucose 6-phosphotransferase | H(+) + alpha-D-glucose 6-phosphate(2-) + ADP ⇌ ATP + alpha-D-glucose | intracellular | 2.7.1.1, 2.7.1.2 | CDHC04_0421 or CDHC04_1531 or CDHC04_1327 | -
alpha-D-Glucose 6-phosphate phosphohydrolase | H2O + alpha-D-glucose 6-phosphate(2-) ⇌ phosphate + alpha-D-glucose | intracellular | 3.1.3.9 | CDHC04_0421 or CDHC04_1327 or CDHC04_1531 | -
Stachyose fructohydrolase | stachyose + H2O ⇌ beta-D-fructofuranose + manninotriose | intracellular | 3.2.1.26 | CDHC04_0903 | -
sucrose glucohydrolase | sucrose + H2O ⇌ beta-D-fructofuranose + D-glucopyranose | intracellular | 3.2.1.10, 3.2.1.20, 3.2.1.26, 3.2.1.48 | CDHC04_0435 | -
Raffinose fructohydrolase | H2O + raffinose ⇌ melibiose + beta-D-fructofuranose | intracellular | 3.2.1.26 | CDHC04_0903 | -

Subsystem: Galactose metabolism